Lactobacillus salivarius cp400 (Tjmoutinho/Lactobacillus): Glycerophospholipid metabolism
Organism: Ligilactobacillus salivarius cp400
10 reactions and 9 genes.
The model file names no subsystems; reactions are grouped by the subsystem or pathway that their identifiers have in BiGG, VMH, KEGG or MetaCyc, so a group may be only a fragment of its pathway.

1. sn-Glycero-3-phosphocholine glycerophosphohydrolase, EC 3.1.4.2, 3.1.4.46
   H2O + Glycerophosphocholine → H+ + Glycerol-3-phosphate + Choline  (cytosol)
   Genes: 1273133_._3_._peg_._1221 or 1273133_._3_._peg_._500

2. sn-Glycerol-3-phosphate:NADP+ 2-oxidoreductase, EC 1.1.1.94
   NADP + Glycerol-3-phosphate ⇌ NADPH + H+ + Glycerone-phosphate  (cytosol)
   Genes: 1273133_._3_._peg_._1541 or 1273133_._3_._peg_._1541

3. sn-Glycerol-3-phosphate:NAD+ 2-oxidoreductase, EC 1.1.1.8, 1.1.1.94
   NAD + Glycerol-3-phosphate ⇌ NADH + H+ + Glycerone-phosphate  (cytosol)
   Genes: 1273133_._3_._peg_._1541 or 1273133_._3_._peg_._1541

4. Acyl-CoA:glycerone-phosphate O-acyltransferase, EC 2.3.1.42
   Glycerone-phosphate + Acyl-CoA ⇌ CoA + Acylglycerone phosphate  (cytosol)
   Genes: 1273133_._3_._peg_._1211 or 1273133_._3_._peg_._1220

5. sn-Glycerol-3-phosphate:(acceptor) 2-oxidoreductase, EC 1.1.5.3, 1.1.99.5
   FAD + H+ + Glycerol-3-phosphate ⇌ Glycerone-phosphate + FADH2  (cytosol)
   Genes: 1273133_._3_._peg_._207

6. sn-Glycero-3-phosphoethanolamine glycerophosphohydrolase, EC 3.1.4.2, 3.1.4.46
   H2O + Glycerophosphoethanolamine ⇌ H+ + Glycerol-3-phosphate + Aminoethanol  (cytosol)
   Genes: 1273133_._3_._peg_._1221 or 1273133_._3_._peg_._500

7. CTP:sn-glycerol-3-phosphate cytidylyltransferase, EC 2.7.7.39
   CTP + Glycerol-3-phosphate → PPi + CDPglycerol  (cytosol)

8. ethanolamine ammonia-lyase (acetaldehyde-forming), EC 4.3.1.7
   Aminoethanol ⇌ NH3 + Acetaldehyde  (cytosol)
   Genes: 1273133_._3_._peg_._1963

9. ATP:choline phosphotransferase, EC 2.7.1.32
   ATP + Choline ⇌ ADP + H+ + Phosphocholine  (cytosol)
   Genes: 1273133_._3_._peg_._1401

10. CTP:ethanolamine-phosphate cytidylyltransferase, EC 2.7.7.14
   CTP + Phosphoethanolamine ⇌ PPi + CDPethanolamine  (cytosol)
   Genes: 1273133_._3_._peg_._2013

Genes: 1273133_._3_._peg_._1963, 1273133_._3_._peg_._1541, 1273133_._3_._peg_._1221, 1273133_._3_._peg_._500, 1273133_._3_._peg_._2013, 1273133_._3_._peg_._1401, 1273133_._3_._peg_._1211, 1273133_._3_._peg_._1220, 1273133_._3_._peg_._207